Fatty acid biosynthesis in Campylobacter upsaliensis
Subsystem of 28080.85 (emmamglass/PATHGENN), a genome-scale metabolic model of Campylobacter upsaliensis. It holds 41 reactions and 12 genes.
The model file names no subsystems; reactions are grouped by the subsystem or pathway that their identifiers have in BiGG, VMH, KEGG or MetaCyc, so a group may be only a fragment of its pathway.
The model names genes by KEGG entries, such as cux:CUP3940_1393. These are probably homologs, not this organism's own genes.

reaction | equation | compartment | EC | gene rule | PMID
ACCOACr | Acetyl-CoA + H2CO3 + ATP => Malonyl-CoA + ADP + Phosphate + H+ | cytosol | 6.4.1.2 | cux:CUP3940_1393 or cux:CUP3940_0967 or cux:CUP3940_0284 or cux:CUP3940_0283 | -
FabD | ACP + H+ + Malonyl-CoA <=> Malonyl-acyl-carrierprotein- + CoA | cytosol | 2.3.1.39, 2.3.1.85, 2.3.1.86 | cux:CUP3940_1569 | -
3-oxo-hexanoyl-[acyl-carrier protein] synthase | Butyryl-ACP + Malonyl-acyl-carrierprotein- <=> CO2 + 3-Oxohexanoyl-[acp] + ACP | cytosol | 2.3.1.179, 2.3.1.180, 2.3.1.41 | cux:CUP3940_0968 | -
3-Hydroxyhexanoyl-[Acyl-Carrier Protein] Reductase | D-3-Hydroxyhexanoyl-[acp] + NADP <=> 3-Oxohexanoyl-[acp] + NADPH | cytosol | 1.1.1.100, 2.3.1.85, 2.3.1.86 | cux:CUP3940_1020 or cux:CUP3940_0189 or pmx:PERMA_1399 | -
3-oxoacyl-[acyl-carrier-protein] synthase | Myristoyl-ACP + Malonyl-acyl-carrierprotein- <=> CO2 + 3-oxohexadecanoyl-acp + ACP | cytosol | 2.3.1.179, 2.3.1.180, 2.3.1.41 | cux:CUP3940_0968 | -
(3R)-3-Hydroxypalmitoyl-[acyl-carrier-protein]:NADP+ oxidoreductase | R-3-hydroxypalmitoyl-acyl-carrierprotein- + NADP + 2 H+ <=> 3-oxohexadecanoyl-acp + NADPH | cytosol | 1.1.1.100, 2.3.1.85, 2.3.1.86 | cux:CUP3940_1020 or cux:CUP3940_0189 or pmx:PERMA_1399 | -
3-oxo-decanoyl-[acyl-carrier protein] synthase | Octanoyl-ACP + Malonyl-acyl-carrierprotein- <=> CO2 + 3-oxodecanoyl-acp + ACP | cytosol | 2.3.1.179, 2.3.1.180, 2.3.1.41 | cux:CUP3940_0968 | -
(3R)-3-Hydroxydecanoyl-[acyl-carrier-protein]:NADP+ oxidoreductase | (R)-3-Hydroxydecanoyl-[acyl-carrier protein] + NADP <=> 3-oxodecanoyl-acp + NADPH + H+ | cytosol | 1.1.1.100, 2.3.1.85, 2.3.1.86 | cux:CUP3940_1020 or cux:CUP3940_0189 or pmx:PERMA_1399 | -
Beta-Ketoacyl-Acp Synthetase | Dodecanoyl-ACP + Malonyl-acyl-carrierprotein- <=> CO2 + 3-oxotetradecanoyl-acp + ACP | cytosol | 2.3.1.179, 2.3.1.180, 2.3.1.41 | cux:CUP3940_0968 | -
3-Oxo-Meristoyl-[Acyl-Carrier Protein] Reductase | HMA + NADP <=> 3-oxotetradecanoyl-acp + NADPH | cytosol | 1.1.1.100, 2.3.1.85, 2.3.1.86 | cux:CUP3940_1020 or cux:CUP3940_0189 or pmx:PERMA_1399 | -
3-oxo-octanoyl-[acyl-carrier protein] synthase | H+ + Hexanoyl-ACP + Malonyl-acyl-carrierprotein- <=> CO2 + 3-oxooctanoyl-acp + ACP | cytosol | 2.3.1.179, 2.3.1.180, 2.3.1.41 | cux:CUP3940_0968 | -
(3R)-3-Hydroxyoctanoyl-[acyl-carrier-protein]:NADP+ oxidoreductase | (R)-3-Hydroxyoctanoyl-[acyl-carrier protein] + NADP <=> 3-oxooctanoyl-acp + NADPH + H+ | cytosol | 1.1.1.100, 2.3.1.85, 2.3.1.86 | cux:CUP3940_1020 or cux:CUP3940_0189 or pmx:PERMA_1399 | -
Acetoacetyl-[Acyl-Carrier Protein] Synthase | Acetyl-ACP + Malonyl-acyl-carrierprotein- <=> CO2 + Acetoacetyl-ACP + ACP | cytosol | 2.3.1.179, 2.3.1.180, 2.3.1.41 | cux:CUP3940_0968 | -
(3R)-3-Hydroxybutanoyl-[acyl-carrier protein]:NADP+ oxidoreductase | (R)-3-Hydroxybutanoyl-[acyl-carrier protein] + NADP <=> Acetoacetyl-ACP + NADPH | cytosol | 1.1.1.100, 2.3.1.85, 2.3.1.86 | cux:CUP3940_1020 or cux:CUP3940_0189 or pmx:PERMA_1399 | -
3-oxo-dodecanoyl-[acyl-carrier protein] synthase | Decanoyl-ACP + Malonyl-acyl-carrierprotein- <=> CO2 + 3-oxododecanoyl-acp + ACP | cytosol | 2.3.1.179, 2.3.1.180, 2.3.1.41 | cux:CUP3940_0968 | -
3-Oxo-Dodecanoyl-[Acyl-Carrier Protein] Reductase | D-3-Hydroxydodecanoyl-[acp] + NADP <=> 3-oxododecanoyl-acp + NADPH | cytosol | 1.1.1.100, 2.3.1.85, 2.3.1.86 | cux:CUP3940_1020 or cux:CUP3940_0189 or pmx:PERMA_1399 | -
3-Oxoacyl-[Acyl-Carrier-Protein] Synthase Homolog | H+ + hexadecanoyl-acp + Malonyl-acyl-carrierprotein- <=> 3-Oxostearoyl-[acp] + CO2 + ACP | cytosol | 2.3.1.-, 2.3.1.179, 2.3.1.41 | cux:CUP3940_0968 | -
acetyl-CoA:[acyl-carrier-protein] S-acetyltransferase | Acetyl-CoA + ACP => CoA + Acetyl-ACP | cytosol | 2.3.1.179, 2.3.1.180, 2.3.1.38 | - | -
C-acyltransferase(decarboxylating, oxoacyl- and enoyl-reducing) | Myristoyl-ACP + NAD <=> (2E)-Tetradecenoyl-[acp] + NADH + 2 H+ | cytosol | 1.3.1.9, 2.3.1.86 | cux:CUP3940_1520 | -
C-acyltransferase(decarboxylating, oxoacyl- and enoyl-reducing and | NADP + Myristoyl-ACP <=> NADPH + 2 H+ + (2E)-Tetradecenoyl-[acp] | cytosol | 1.3.1.10, 2.3.1.85 | cux:CUP3940_1520 | -
Fatty-Acid Synthase | HMA <=> H2O + (2E)-Tetradecenoyl-[acp] | cytosol | 2.3.1.85, 2.3.1.86, 4.2.1.59 | cux:CUP3940_0215 | -
Fatty-Acid Synthase | (R)-3-Hydroxyoctanoyl-[acyl-carrier protein] <=> H2O + (2E)-Octenoyl-[acp] | cytosol | 2.3.1.85, 2.3.1.86, 4.2.1.58 | cux:CUP3940_0215 | -
Enoyl-[Acyl-Carrier-Protein] Reductase (Nadph) (N-C8:0) | (2E)-Octenoyl-[acp] + NADPH + H+ <=> Octanoyl-ACP + NADP | cytosol | 1.3.1.10, 1.3.1.39, 2.3.1.85 | cux:CUP3940_1520 | -
Trans Oct-2-Enoyl-[Acp] Reductase | NAD + Octanoyl-ACP <=> NADH + H+ + (2E)-Octenoyl-[acp] | cytosol | 1.3.1.9, 2.3.1.86 | cux:CUP3940_1520 | -
Fatty-Acid Synthase | D-3-Hydroxyhexanoyl-[acp] <=> H2O + (2E)-Hexenoyl-[acp] | cytosol | 2.3.1.85, 2.3.1.86, 4.2.1.58 | cux:CUP3940_0215 | -
Enoyl-[Acyl-Carrier-Protein] Reductase (Nadph) (N-C6:0) | (2E)-Hexenoyl-[acp] + NADPH + H+ <=> Hexanoyl-ACP + NADP | cytosol | 1.3.1.10, 1.3.1.39, 2.3.1.85 | cux:CUP3940_1520 | -
Trans Hex-2-Enoyl-[Acp]-Reductase | NAD + Hexanoyl-ACP <=> NADH + H+ + (2E)-Hexenoyl-[acp] | cytosol | 1.3.1.9, 2.3.1.86 | cux:CUP3940_1520 | -
Fatty-Acid Synthase | (R)-3-Hydroxydecanoyl-[acyl-carrier protein] <=> H2O + H+ + (2E)-Decenoyl-[acp] | cytosol | 2.3.1.85, 2.3.1.86, 4.2.1.58 | cux:CUP3940_0215 | -
2enoyl-acp reductase (c10:0) | Decanoyl-ACP + NAD <=> (2E)-Decenoyl-[acp] + NADH + 2 H+ | cytosol | 1.3.1.9, 2.3.1.86 | cux:CUP3940_1520 | -
Enoyl-[Acyl-Carrier-Protein] Reductase (Nadph) (N-C10:0) | NADPH + 2 H+ + (2E)-Decenoyl-[acp] <=> NADP + Decanoyl-ACP | cytosol | 1.3.1.10, 2.3.1.85 | cux:CUP3940_1520 | -
Crotonoyl-[Acyl-Carrier-Protein] Hydratase | (R)-3-Hydroxybutanoyl-[acyl-carrier protein] <=> H2O + But-2-enoyl-[acyl-carrier protein] | cytosol | 4.2.1.58 | cux:CUP3940_0215 | -
2enoyl-acp reductase (c4:0) | Butyryl-ACP + NAD <=> But-2-enoyl-[acyl-carrier protein] + NADH + 2 H+ | cytosol | 1.3.1.9, 2.3.1.86 | cux:CUP3940_1520 | -
Enoyl-[Acyl-Carrier-Protein] Reductase (Nadph) (N-C4:0) | NADPH + 2 H+ + But-2-enoyl-[acyl-carrier protein] <=> NADP + Butyryl-ACP | cytosol | 1.3.1.10 | cux:CUP3940_1520 | -
Fatty-Acid Synthase | D-3-Hydroxydodecanoyl-[acp] <=> H2O + (2E)-Dodecenoyl-[acp] | cytosol | 2.3.1.85, 2.3.1.86, 4.2.1.58 | cux:CUP3940_0215 | -
Trans Dodec-2-Enoyl-[Acp] Reductase | NAD + Dodecanoyl-ACP <=> (2E)-Dodecenoyl-[acp] + NADH + 2 H+ | cytosol | 1.3.1.9, 2.3.1.86 | cux:CUP3940_1520 | -
Enoyl-[Acyl-Carrier-Protein] Reductase (Nadph) (N-C12:0) | NADPH + 2 H+ + (2E)-Dodecenoyl-[acp] <=> NADP + Dodecanoyl-ACP | cytosol | 1.3.1.10, 1.3.1.39, 2.3.1.85 | cux:CUP3940_1520 | -
Fatty-Acid Synthase | 2 H+ + R-3-hydroxypalmitoyl-acyl-carrierprotein- <=> H2O + (2E)-Hexadecenoyl-[acp] | cytosol | 2.3.1.85, 2.3.1.86, 4.2.1.61 | cux:CUP3940_0215 | -
Hexadecanoyl-[Acyl-Carrier Protein:Malonyl-Coa | (2E)-Hexadecenoyl-[acp] + NADPH + H+ <=> hexadecanoyl-acp + NADP | cytosol | 1.3.1.10, 2.3.1.85 | cux:CUP3940_1520 | -
2enoyl-acp reductase (c16:0) | NAD + hexadecanoyl-acp <=> NADH + H+ + (2E)-Hexadecenoyl-[acp] | cytosol | 1.3.1.9, 2.3.1.86 | cux:CUP3940_1520 | -
[Acyl-Carrier-Protein] Acetyltransferase | CoA + H+ + hexadecanoyl-acp => Palmitoyl-CoA + ACP | cytosol | - | - | -
Acyl-Coenzyme A Ligase | Palmitate + ATP + CoA => Palmitoyl-CoA + PPi + AMP + H+ | cytosol | 6.2.1.3 | hya:HY04AAS1_0785 | -

Genes: cux:CUP3940_1393, cux:CUP3940_0967, cux:CUP3940_0284, cux:CUP3940_0283, cux:CUP3940_1020, cux:CUP3940_0189, pmx:PERMA_1399, cux:CUP3940_1569, cux:CUP3940_1520, cux:CUP3940_0215, hya:HY04AAS1_0785, cux:CUP3940_0968